Path2Models BMID000000142803: D-Glutamine and D-glutamate metabolism
Organism: Candidatus Kinetoplastibacterium desouzaii TCC079E
2 reactions and 2 genes.
The model assigns no subsystems; reactions are grouped by the KEGG pathway of their KEGG reaction, so a group may be only a fragment of its pathway. Arrows are two-way because the pipeline did not curate directions.

- H(+) + ADP + phosphate + UDP-N-acetylmuramoyl-L-alanyl-D-glutamate(4-) <=> UDP-N-acetylmuramoyl-L-alaninate(3-) + ATP + D-glutamate in the intracellular. UDP-N-acetylmuramoyl-L-alanine:D-glutamate ligase(ADP-forming) (EC 6.3.2.9), encoded by CDSE_0878.
- H(+) + UDP-N-acetylmuramoyl-L-alaninate(3-) + ADP + phosphate <=> ATP + L-alanine zwitterion + UDP-N-acetyl-alpha-D-muramate in the intracellular. UDP-N-acetylmuramate:L-alanine ligase (ADP-forming) (EC 6.3.2.8), encoded by CDSE_0876.